# Biosynthesis of secondary metabolites - Corynebacterium endometrii (part 1 of 2)
KEGG pathway cee01110
Organism: Corynebacterium endometrii (Prokaryotes > Bacteria > Actinomycetota > Corynebacterium)
Projected from a reference pathway through KEGG orthologs, so not all of it need apply to this organism.
Class: Pathway map

## Valine/isoleucine biosynthesis, pyruvate => valine / 2-oxobutanoate => isoleucine (module M00019, complete in this genome)
(1) Pyruvate <=> (S)-2-Acetolactate. (S)-2-Acetolactate + CO2 <=> 2 Pyruvate (R00226, EC 2.2.1.6). Catalysed by acetolactate synthase I/II/III large subunit: ilvB (CENDO_05050); acetolactate synthase I/III small subunit: ilvH (CENDO_05055).
(2) (S)-2-Acetolactate <=> 3-Hydroxy-3-methyl-2-oxobutanoic acid (R05071, EC 1.1.1.86). Catalysed by ketol-acid reductoisomerase: ilvC (CENDO_05060).
(3) 3-Hydroxy-3-methyl-2-oxobutanoic acid <=> (R)-2,3-Dihydroxy-3-methylbutanoate. (R)-2,3-Dihydroxy-3-methylbutanoate + NADP+ <=> 3-Hydroxy-3-methyl-2-oxobutanoic acid + NADPH + H+ (R04440, EC 1.1.1.86). Catalysed by ketol-acid reductoisomerase: ilvC.
Alternative to steps 2-3: (S)-2-Acetolactate => (R)-2,3-Dihydroxy-3-methylbutanoate. (R)-2,3-Dihydroxy-3-methylbutanoate + NADP+ <=> (S)-2-Acetolactate + NADPH + H+ (R04439, EC 1.1.1.86). Catalysed by ketol-acid reductoisomerase: ilvC.
(4) (R)-2,3-Dihydroxy-3-methylbutanoate <=> 3-Methyl-2-oxobutanoic acid. (R)-2,3-Dihydroxy-3-methylbutanoate <=> 3-Methyl-2-oxobutanoic acid + H2O (R04441, EC 4.2.1.9). Catalysed by dihydroxy-acid dehydratase: ilvD (CENDO_05040).
(5) 3-Methyl-2-oxobutanoic acid <=> L-Valine. L-Valine + 2-Oxoglutarate <=> 3-Methyl-2-oxobutanoic acid + L-Glutamate (R01214, EC 2.6.1.42). Catalysed by branched-chain amino acid aminotransferase: ilvE1 (CENDO_07825).
(6) New starting compound: 2-Oxobutanoate <=> (S)-2-Aceto-2-hydroxybutanoate. Pyruvate + 2-Oxobutanoate <=> (S)-2-Aceto-2-hydroxybutanoate + CO2 (R08648, EC 2.2.1.6). Catalysed by acetolactate synthase I/II/III large subunit: ilvB; acetolactate synthase I/III small subunit: ilvH.
(7) (S)-2-Aceto-2-hydroxybutanoate <=> (R)-3-Hydroxy-3-methyl-2-oxopentanoate (R05069, EC 1.1.1.86). Catalysed by ketol-acid reductoisomerase: ilvC.
(8) (R)-3-Hydroxy-3-methyl-2-oxopentanoate <=> (R)-2,3-Dihydroxy-3-methylpentanoate. (R)-2,3-Dihydroxy-3-methylpentanoate + NADP+ <=> (R)-3-Hydroxy-3-methyl-2-oxopentanoate + NADPH + H+ (R05068, EC 1.1.1.86). Catalysed by ketol-acid reductoisomerase: ilvC.
(9) (R)-2,3-Dihydroxy-3-methylpentanoate <=> (S)-3-Methyl-2-oxopentanoic acid. (R)-2,3-Dihydroxy-3-methylpentanoate <=> (S)-3-Methyl-2-oxopentanoic acid + H2O (R05070, EC 4.2.1.9). Catalysed by dihydroxy-acid dehydratase: ilvD.
(10) (S)-3-Methyl-2-oxopentanoic acid <=> L-Isoleucine. L-Isoleucine + 2-Oxoglutarate <=> (S)-3-Methyl-2-oxopentanoic acid + L-Glutamate (R02199, EC 2.6.1.42). Catalysed by branched-chain amino acid aminotransferase: ilvE1.

## Histidine biosynthesis, PRPP => histidine (module M00026, complete in this genome)
(1) 5-Phospho-alpha-D-ribose 1-diphosphate <=> 1-(5-Phospho-D-ribosyl)-ATP. 1-(5-Phospho-D-ribosyl)-ATP + Diphosphate <=> ATP + 5-Phospho-alpha-D-ribose 1-diphosphate (R01071, EC 2.4.2.17). Catalysed by ATP phosphoribosyltransferase: hisG (CENDO_05815).
(2) 1-(5-Phospho-D-ribosyl)-ATP <=> Phosphoribosyl-AMP. 1-(5-Phospho-D-ribosyl)-ATP + H2O <=> Phosphoribosyl-AMP + Diphosphate (R04035, EC 3.6.1.31). Catalysed by phosphoribosyl-ATP pyrophosphohydrolase: hisE (CENDO_05820).
(3) Phosphoribosyl-AMP <=> 5-(5-Phospho-D-ribosylaminoformimino)-1-(5-phosphoribosyl)-imidazole-4-carboxamide. Phosphoribosyl-AMP + H2O <=> 5-(5-Phospho-D-ribosylaminoformimino)-1-(5-phosphoribosyl)-imidazole-4-carboxamide (R04037, EC 3.5.4.19). Catalysed by phosphoribosyl-AMP cyclohydrolase: CENDO_07390.
(4) 5-(5-Phospho-D-ribosylaminoformimino)-1-(5-phosphoribosyl)-imidazole-4-carboxamide <=> N-(5'-Phospho-D-1'-ribulosylformimino)-5-amino-1-(5''-phospho-D-ribosyl)-4-imidazolecarboxamide (R04640, EC 5.3.1.16). Catalysed by phosphoribosyl isomerase A: hisA (CENDO_07405).
(5) N-(5'-Phospho-D-1'-ribulosylformimino)-5-amino-1-(5''-phospho-D-ribosyl)-4-imidazolecarboxamide <=> D-erythro-1-(Imidazol-4-yl)glycerol 3-phosphate. N-(5'-Phospho-D-1'-ribulosylformimino)-5-amino-1-(5''-phospho-D-ribosyl)-4-imidazolecarboxamide + L-Glutamine <=> D-erythro-1-(Imidazol-4-yl)glycerol 3-phosphate + 1-(5'-Phosphoribosyl)-5-amino-4-imidazolecarboxamide + L-Glutamate (R04558, EC 4.3.2.10). Catalysed by imidazole glycerol-phosphate synthase subunit HisF: hisF (CENDO_07395); imidazole glycerol-phosphate synthase subunit HisH: hisH (CENDO_07410).
(6) D-erythro-1-(Imidazol-4-yl)glycerol 3-phosphate <=> 3-(Imidazol-4-yl)-2-oxopropyl phosphate. D-erythro-1-(Imidazol-4-yl)glycerol 3-phosphate <=> 3-(Imidazol-4-yl)-2-oxopropyl phosphate + H2O (R03457, EC 4.2.1.19). Catalysed by imidazoleglycerol-phosphate dehydratase: hisB (CENDO_07425).
(7) 3-(Imidazol-4-yl)-2-oxopropyl phosphate <=> L-Histidinol phosphate. L-Histidinol phosphate + 2-Oxoglutarate <=> 3-(Imidazol-4-yl)-2-oxopropyl phosphate + L-Glutamate (R03243, EC 2.6.1.9). Catalysed by histidinol-phosphate aminotransferase: pat (CENDO_00825), hisC (CENDO_07430).
(8) L-Histidinol phosphate <=> L-Histidinol. L-Histidinol phosphate + H2O <=> L-Histidinol + Orthophosphate (R03013, EC 3.1.3.15). Catalysed by histidinol-phosphatase: hisN (CENDO_03110).
(9) L-Histidinol <=> L-Histidinal. L-Histidinol + NAD+ <=> L-Histidinal + NADH + H+ (R03012, EC 1.1.1.23). Catalysed by histidinol dehydrogenase: hisD (CENDO_07435).
(10) L-Histidinal <=> L-Histidine. L-Histidinal + H2O + NAD+ <=> L-Histidine + NADH + H+ (R01163, EC 1.1.1.23). Catalysed by histidinol dehydrogenase: hisD.

## C5 isoprenoid biosynthesis, non-mevalonate pathway (module M00096, complete in this genome)
(1) D-Glyceraldehyde 3-phosphate + Pyruvate <=> 1-Deoxy-D-xylulose 5-phosphate. Pyruvate + D-Glyceraldehyde 3-phosphate <=> 1-Deoxy-D-xylulose 5-phosphate + CO2 (R05636, EC 2.2.1.7). Catalysed by 1-deoxy-D-xylulose-5-phosphate synthase: dxs (CENDO_06495).
(2) 1-Deoxy-D-xylulose 5-phosphate <=> 2-C-Methyl-D-erythritol 4-phosphate. 2-C-Methyl-D-erythritol 4-phosphate + NADP+ <=> 1-Deoxy-D-xylulose 5-phosphate + NADPH + H+ (R05688, EC 1.1.1.267). Catalysed by 1-deoxy-D-xylulose-5-phosphate reductoisomerase: dxr (CENDO_07085).
(3) 2-C-Methyl-D-erythritol 4-phosphate <=> 4-(Cytidine 5'-diphospho)-2-C-methyl-D-erythritol. 2-C-Methyl-D-erythritol 4-phosphate + CTP <=> 4-(Cytidine 5'-diphospho)-2-C-methyl-D-erythritol + Diphosphate (R05633, EC 2.7.7.60). Catalysed by 2-C-methyl-D-erythritol 4-phosphate cytidylyltransferase: ispD (CENDO_09725).
(4) 4-(Cytidine 5'-diphospho)-2-C-methyl-D-erythritol <=> 2-Phospho-4-(cytidine 5'-diphospho)-2-C-methyl-D-erythritol. 4-(Cytidine 5'-diphospho)-2-C-methyl-D-erythritol + ATP <=> 2-Phospho-4-(cytidine 5'-diphospho)-2-C-methyl-D-erythritol + ADP (R05634, EC 2.7.1.148). Catalysed by 4-diphosphocytidyl-2-C-methyl-D-erythritol kinase: ispE (CENDO_03825).
(5) 2-Phospho-4-(cytidine 5'-diphospho)-2-C-methyl-D-erythritol <=> 2-C-Methyl-D-erythritol 2,4-cyclodiphosphate. 2-Phospho-4-(cytidine 5'-diphospho)-2-C-methyl-D-erythritol <=> 2-C-Methyl-D-erythritol 2,4-cyclodiphosphate + CMP (R05637, EC 4.6.1.12). Catalysed by 2-C-methyl-D-erythritol 2,4-cyclodiphosphate synthase: ispF (CENDO_09720).
(6) 2-C-Methyl-D-erythritol 2,4-cyclodiphosphate <=> 1-Hydroxy-2-methyl-2-butenyl 4-diphosphate. 2-C-Methyl-D-erythritol 2,4-cyclodiphosphate + 2 Reduced ferredoxin <=> 1-Hydroxy-2-methyl-2-butenyl 4-diphosphate + H2O + 2 Oxidized ferredoxin (R08689, EC 1.17.7.1). Catalysed by (E)-4-hydroxy-3-methylbut-2-enyl-diphosphate synthase: ispG (CENDO_07075). Alternatively: 1-Hydroxy-2-methyl-2-butenyl 4-diphosphate + H2O + Oxidized flavodoxin <=> 2-C-Methyl-D-erythritol 2,4-cyclodiphosphate + Reduced flavodoxin (R10859, EC 1.17.7.3). Catalysed by (E)-4-hydroxy-3-methylbut-2-enyl-diphosphate synthase: ispG.
(7) 1-Hydroxy-2-methyl-2-butenyl 4-diphosphate <=> Isopentenyl diphosphate. 1-Hydroxy-2-methyl-2-butenyl 4-diphosphate + 2 Reduced ferredoxin + 2 H+ <=> Isopentenyl diphosphate + 2 Oxidized ferredoxin + H2O (R05884, EC 1.17.7.4). Catalysed by 4-hydroxy-3-methylbut-2-en-1-yl diphosphate reductase: ispH (CENDO_04215).
(8) Isopentenyl diphosphate <=> Dimethylallyl diphosphate (R01123, EC 5.3.3.2). Catalysed by isopentenyl-diphosphate Delta-isomerase: idi (CENDO_08520).

## Tryptophan biosynthesis, chorismate => tryptophan (module M00023, complete in this genome)
(1) Chorismate <=> Anthranilate. Chorismate + Ammonia <=> Anthranilate + Pyruvate + H2O (R00985, EC 4.1.3.27). Catalysed by anthranilate synthase component I: trpE (CENDO_11060); anthranilate synthase component II: trpG (CENDO_11065). Alternatively: Chorismate + L-Glutamine <=> Anthranilate + Pyruvate + L-Glutamate (R00986, EC 4.1.3.27). Catalysed by anthranilate synthase component I: trpE; anthranilate synthase component II: trpG.
(2) Anthranilate <=> N-(5-Phospho-D-ribosyl)anthranilate. N-(5-Phospho-D-ribosyl)anthranilate + Diphosphate <=> Anthranilate + 5-Phospho-alpha-D-ribose 1-diphosphate (R01073, EC 2.4.2.18). Catalysed by anthranilate phosphoribosyltransferase: trpD (CENDO_11070).
(3) N-(5-Phospho-D-ribosyl)anthranilate <=> 1-(2-Carboxyphenylamino)-1-deoxy-D-ribulose 5-phosphate (R03509, EC 5.3.1.24). Catalysed by indole-3-glycerol phosphate synthase / phosphoribosylanthranilate isomerase: trpC2 (CENDO_11075); phosphoribosyl isomerase A: hisA.
(4) 1-(2-Carboxyphenylamino)-1-deoxy-D-ribulose 5-phosphate <=> Indoleglycerol phosphate. 1-(2-Carboxyphenylamino)-1-deoxy-D-ribulose 5-phosphate <=> Indoleglycerol phosphate + CO2 + H2O (R03508, EC 4.1.1.48). Catalysed by indole-3-glycerol phosphate synthase: trpC1 (CENDO_07380); indole-3-glycerol phosphate synthase / phosphoribosylanthranilate isomerase: trpC2.
(5) Indoleglycerol phosphate <=> L-Tryptophan. L-Serine + Indoleglycerol phosphate <=> L-Tryptophan + D-Glyceraldehyde 3-phosphate + H2O (R02722, EC 4.2.1.20). Catalysed by tryptophan synthase alpha chain: trpA (CENDO_11085); tryptophan synthase beta chain: trpB (CENDO_11080).

## Threonine biosynthesis, aspartate => homoserine => threonine (module M00018, complete in this genome)
(1) L-Aspartate <=> 4-Phospho-L-aspartate. ATP + L-Aspartate <=> ADP + 4-Phospho-L-aspartate (R00480, EC 2.7.2.4). Catalysed by aspartate kinase: lysC (CENDO_01035).
(2) 4-Phospho-L-aspartate <=> L-Aspartate 4-semialdehyde. L-Aspartate 4-semialdehyde + Orthophosphate + NADP+ <=> 4-Phospho-L-aspartate + NADPH + H+ (R02291, EC 1.2.1.11). Catalysed by aspartate-semialdehyde dehydrogenase: asd (CENDO_01040).
(3) L-Aspartate 4-semialdehyde <=> L-Homoserine. L-Homoserine + NAD+ <=> L-Aspartate 4-semialdehyde + NADH + H+ (R01773, EC 1.1.1.3). Catalysed by homoserine dehydrogenase: hom (CENDO_04715). Alternatively: L-Homoserine + NADP+ <=> L-Aspartate 4-semialdehyde + NADPH + H+ (R01775, EC 1.1.1.3). Catalysed by homoserine dehydrogenase: hom.
(4) L-Homoserine <=> O-Phospho-L-homoserine. ATP + L-Homoserine <=> ADP + O-Phospho-L-homoserine (R01771, EC 2.7.1.39). Catalysed by homoserine kinase: thrB (CENDO_04720).
(5) O-Phospho-L-homoserine <=> L-Threonine. O-Phospho-L-homoserine + H2O <=> L-Threonine + Orthophosphate (R01466, EC 4.2.3.1). Catalysed by threonine synthase: thrC (CENDO_08035).

## Leucine biosynthesis, 2-oxoisovalerate => 2-oxoisocaproate (module M00432, complete in this genome)
(1) 3-Methyl-2-oxobutanoic acid + Acetyl-CoA <=> alpha-Isopropylmalate. alpha-Isopropylmalate + CoA <=> Acetyl-CoA + 3-Methyl-2-oxobutanoic acid + H2O (R01213, EC 2.3.3.13). Catalysed by 2-isopropylmalate synthase: leuA (CENDO_01015).
(2) alpha-Isopropylmalate <=> (2R,3S)-3-Isopropylmalate. alpha-Isopropylmalate <=> 2-Isopropylmaleate + H2O (R03968, EC 4.2.1.33). Catalysed by 3-isopropylmalate/(R)-2-methylmalate dehydratase large subunit: leuC (CENDO_05185); 3-isopropylmalate/(R)-2-methylmalate dehydratase small subunit: leuD (CENDO_05190). Then: (2R,3S)-3-Isopropylmalate <=> 2-Isopropylmaleate + H2O (R04001, EC 4.2.1.33). Catalysed by 3-isopropylmalate/(R)-2-methylmalate dehydratase large subunit: leuC; 3-isopropylmalate/(R)-2-methylmalate dehydratase small subunit: leuD.
(3) (2R,3S)-3-Isopropylmalate => 4-Methyl-2-oxopentanoate. (2R,3S)-3-Isopropylmalate + NAD+ <=> (2S)-2-Isopropyl-3-oxosuccinate + NADH + H+ (R04426, EC 1.1.1.85). Catalysed by 3-isopropylmalate dehydrogenase: leuB (CENDO_05095). Then: 4-Methyl-2-oxopentanoate + CO2 <=> (2S)-2-Isopropyl-3-oxosuccinate (R01652). Non-enzymatic.

## dTDP-L-Rha biosynthesis, Glc-1P => dTDP-L-Rha (module M00793, complete in this genome)
(1) D-Glucose 1-phosphate <=> dTDP-glucose. dTTP + D-Glucose 1-phosphate <=> Diphosphate + dTDP-glucose (R02328, EC 2.7.7.24). Catalysed by glucose-1-phosphate thymidylyltransferase: rmlA (CENDO_01360).
(2) dTDP-glucose <=> dTDP-4-oxo-6-deoxy-D-glucose. dTDP-glucose <=> dTDP-4-oxo-6-deoxy-D-glucose + H2O (R06513, EC 4.2.1.46). Catalysed by dTDP-glucose 4,6-dehydratase: rmlB (CENDO_01370).
(3) dTDP-4-oxo-6-deoxy-D-glucose <=> dTDP-4-dehydro-beta-L-rhamnose (R06514, EC 5.1.3.13). Catalysed by dTDP-4-dehydrorhamnose 3,5-epimerase/reductase: rfbC (CENDO_01365).
(4) dTDP-4-dehydro-beta-L-rhamnose <=> dTDP-L-rhamnose. dTDP-L-rhamnose + NADP+ <=> dTDP-4-dehydro-beta-L-rhamnose + NADPH + H+ (R02777, EC 1.1.1.133). Catalysed by dTDP-4-dehydrorhamnose 3,5-epimerase/reductase: rfbC.

## C10-C20 isoprenoid biosynthesis, bacteria (module M00364, complete in this genome)
(1) Dimethylallyl diphosphate + Isopentenyl diphosphate <=> Geranyl diphosphate. Dimethylallyl diphosphate + Isopentenyl diphosphate <=> Diphosphate + Geranyl diphosphate (R01658, EC 2.5.1.1). Catalysed by geranylgeranyl diphosphate synthase, type I: hexs-b (CENDO_07705), ispB (CENDO_09925).
(2) Geranyl diphosphate + Isopentenyl diphosphate <=> trans,trans-Farnesyl diphosphate. Geranyl diphosphate + Isopentenyl diphosphate <=> Diphosphate + trans,trans-Farnesyl diphosphate (R02003, EC 2.5.1.10). Catalysed by geranylgeranyl diphosphate synthase, type I: hexs-b, ispB.
(3) trans,trans-Farnesyl diphosphate + Isopentenyl diphosphate <=> Geranylgeranyl diphosphate. trans,trans-Farnesyl diphosphate + Isopentenyl diphosphate <=> Diphosphate + Geranylgeranyl diphosphate (R02061, EC 2.5.1.29). Catalysed by geranylgeranyl diphosphate synthase, type I: hexs-b, ispB.

## Cysteine biosynthesis, serine => cysteine (module M00021, complete in this genome)
(1) L-Serine <=> O-Acetyl-L-serine. L-Serine + Acetyl-CoA <=> O-Acetyl-L-serine + CoA (R00586, EC 2.3.1.30). Catalysed by serine O-acetyltransferase: cysE (CENDO_09365).
(2) O-Acetyl-L-serine + Hydrogen sulfide <=> L-Cysteine. O-Acetyl-L-serine + Hydrogen sulfide <=> L-Cysteine + Acetate (R00897, EC 2.5.1.47). Catalysed by cysteine synthase: cysK1 (CENDO_09360).

## Heme biosynthesis, plants and bacteria, glutamate => heme (module M00121, partly present)
(1) L-Glutamate <=> L-Glutamyl-tRNA(Glu). tRNA(Glu) + L-Glutamate + ATP <=> L-Glutamyl-tRNA(Glu) + Diphosphate + AMP (R05578, EC 6.1.1.17). Catalysed by glutamyl-tRNA synthetase: gltX1 (CENDO_00900), gltX2 (CENDO_05125).
(2) L-Glutamyl-tRNA(Glu) <=> (S)-4-Amino-5-oxopentanoate. L-Glutamyl-tRNA(Glu) + NADPH + H+ <=> (S)-4-Amino-5-oxopentanoate + tRNA(Glu) + NADP+ (R04109, EC 1.2.1.70). Catalysed by glutamyl-tRNA reductase: hemA (CENDO_01565).
(3) (S)-4-Amino-5-oxopentanoate <=> 5-Aminolevulinate. 5-Aminolevulinate <=> (S)-4-Amino-5-oxopentanoate (R02272, EC 5.4.3.8). Catalysed by glutamate-1-semialdehyde 2,1-aminomutase: hemL (CENDO_01615).
(4) 5-Aminolevulinate <=> Porphobilinogen. 2 5-Aminolevulinate <=> Porphobilinogen + 2 H2O (R00036, EC 4.2.1.24). Catalysed by porphobilinogen synthase: hemB (CENDO_01580).
(5) Porphobilinogen <=> Hydroxymethylbilane. 4 Porphobilinogen + H2O <=> Hydroxymethylbilane + 4 Ammonia (R00084, EC 2.5.1.61). Catalysed by hydroxymethylbilane synthase: hemC (CENDO_01570).
(6) Hydroxymethylbilane <=> Uroporphyrinogen III. Hydroxymethylbilane <=> Uroporphyrinogen III + H2O (R03165, EC 4.2.1.75). Catalysed by uroporphyrinogen III methyltransferase / synthase: cysG (CENDO_01575).
(7) Uroporphyrinogen III <=> Coproporphyrinogen III. Uroporphyrinogen III <=> Coproporphyrinogen III + 4 CO2 (R03197, EC 4.1.1.37). Catalysed by uroporphyrinogen decarboxylase: hemE (CENDO_01590).
(8) Coproporphyrinogen III <=> Protoporphyrinogen IX. Reaction R03220 or R06895. No gene is listed for this step.
(9) Protoporphyrinogen IX <=> Protoporphyrin. Protoporphyrinogen IX + 3 Oxygen <=> Protoporphyrin + 3 Hydrogen peroxide (R03222, EC 1.3.3.4). Catalysed by protoporphyrinogen/coproporphyrinogen III oxidase: hemY (CENDO_01595).
(10) Protoporphyrin <=> Heme. Protoporphyrin + Fe2+ <=> Heme + 2 H+ (R00310, EC 4.98.1.1). Catalysed by protoporphyrin/coproporphyrin ferrochelatase: hemH (CENDO_05895).

## Riboflavin biosynthesis, plants and bacteria, GTP => riboflavin/FMN/FAD (module M00125, partly present)
(1) GTP <=> 2,5-Diamino-6-(5-phospho-D-ribosylamino)pyrimidin-4(3H)-one. GTP + 4 H2O <=> Formate + 2,5-Diamino-6-(5-phospho-D-ribosylamino)pyrimidin-4(3H)-one + 2 Orthophosphate (R00425, EC 3.5.4.25). Catalysed by 3,4-dihydroxy 2-butanone 4-phosphate synthase / GTP cyclohydrolase II: ribBA (CENDO_06085).
(2) 2,5-Diamino-6-(5-phospho-D-ribosylamino)pyrimidin-4(3H)-one <=> 5-Amino-6-(5'-phosphoribosylamino)uracil. 2,5-Diamino-6-(5-phospho-D-ribosylamino)pyrimidin-4(3H)-one + H2O <=> 5-Amino-6-(5'-phosphoribosylamino)uracil + Ammonia (R03459, EC 3.5.4.26). Catalysed by diaminohydroxyphosphoribosylaminopyrimidine deaminase / 5-amino-6-(5-phosphoribosylamino)uracil reductase: ribD (CENDO_06100).
(3) 5-Amino-6-(5'-phosphoribosylamino)uracil <=> 5-Amino-6-(5'-phospho-D-ribitylamino)uracil. 5-Amino-6-(5'-phospho-D-ribitylamino)uracil + NADP+ <=> 5-Amino-6-(5'-phosphoribosylamino)uracil + NADPH + H+ (R03458, EC 1.1.1.193). Catalysed by diaminohydroxyphosphoribosylaminopyrimidine deaminase / 5-amino-6-(5-phosphoribosylamino)uracil reductase: ribD.
(4) 5-Amino-6-(5'-phospho-D-ribitylamino)uracil <=> 5-Amino-6-(1-D-ribitylamino)uracil. Reaction R07280. No gene is listed for this step.
(5) New starting compound: D-Ribulose 5-phosphate <=> L-3,4-Dihydroxybutan-2-one 4-phosphate. D-Ribulose 5-phosphate <=> L-3,4-Dihydroxybutan-2-one 4-phosphate + Formate (R07281, EC 4.1.99.12). Catalysed by 3,4-dihydroxy 2-butanone 4-phosphate synthase / GTP cyclohydrolase II: ribBA.
(6) 5-Amino-6-(1-D-ribitylamino)uracil + L-3,4-Dihydroxybutan-2-one 4-phosphate <=> 6,7-Dimethyl-8-(D-ribityl)lumazine. 5-Amino-6-(1-D-ribitylamino)uracil + L-3,4-Dihydroxybutan-2-one 4-phosphate <=> 6,7-Dimethyl-8-(D-ribityl)lumazine + 2 H2O + Orthophosphate (R04457, EC 2.5.1.78). Catalysed by 6,7-dimethyl-8-ribityllumazine synthase: ribH (CENDO_06080).
(7) 6,7-Dimethyl-8-(D-ribityl)lumazine <=> Riboflavin. 2 6,7-Dimethyl-8-(D-ribityl)lumazine <=> Riboflavin + 5-Amino-6-(1-D-ribitylamino)uracil (R00066, EC 2.5.1.9). Catalysed by riboflavin synthase: ribE (CENDO_06090).
(8) Riboflavin <=> FMN. ATP + Riboflavin <=> ADP + FMN (R00549, EC 2.7.1.26). Catalysed by riboflavin kinase / FMN adenylyltransferase: ribF (CENDO_06960).
(9) FMN <=> FAD. ATP + FMN <=> Diphosphate + FAD (R00161, EC 2.7.7.2). Catalysed by riboflavin kinase / FMN adenylyltransferase: ribF.

## Lysine biosynthesis, DAP aminotransferase pathway, aspartate => lysine (module M00527, partly present)
(1) L-Aspartate <=> 4-Phospho-L-aspartate. Reaction R00480 (lysC), as in step 1 of module M00018.
(2) 4-Phospho-L-aspartate <=> L-Aspartate 4-semialdehyde. Reaction R02291 (asd), as in step 2 of module M00018.
(3) L-Aspartate 4-semialdehyde <=> (2S,4S)-4-Hydroxy-2,3,4,5-tetrahydrodipicolinate. L-Aspartate 4-semialdehyde + Pyruvate <=> (2S,4S)-4-Hydroxy-2,3,4,5-tetrahydrodipicolinate + H2O (R10147, EC 4.3.3.7). Catalysed by 4-hydroxy-tetrahydrodipicolinate synthase: dapA1 (CENDO_06675), dapA2 (CENDO_06920), CENDO_07475.
(4) (2S,4S)-4-Hydroxy-2,3,4,5-tetrahydrodipicolinate <=> 2,3,4,5-Tetrahydrodipicolinate. 2,3,4,5-Tetrahydrodipicolinate + NAD+ + H2O <=> (2S,4S)-4-Hydroxy-2,3,4,5-tetrahydrodipicolinate + NADH + H+ (R04198, EC 1.17.1.8). Catalysed by 4-hydroxy-tetrahydrodipicolinate reductase: dapB (CENDO_06930). Alternatively: 2,3,4,5-Tetrahydrodipicolinate + NADP+ + H2O <=> (2S,4S)-4-Hydroxy-2,3,4,5-tetrahydrodipicolinate + NADPH + H+ (R04199, EC 1.17.1.8). Catalysed by 4-hydroxy-tetrahydrodipicolinate reductase: dapB.
(5) 2,3,4,5-Tetrahydrodipicolinate <=> LL-2,6-Diaminoheptanedioate. Reaction R07613. No gene is listed for this step.
(6) LL-2,6-Diaminoheptanedioate <=> meso-2,6-Diaminoheptanedioate (R02735, EC 5.1.1.7). Catalysed by diaminopimelate epimerase: dapF (CENDO_06775).
(7) meso-2,6-Diaminoheptanedioate <=> L-Lysine. meso-2,6-Diaminoheptanedioate <=> L-Lysine + CO2 (R00451, EC 4.1.1.20). Catalysed by diaminopimelate decarboxylase: lysA (CENDO_04705).

## Menaquinone biosynthesis, chorismate (+ polyprenyl-PP) => menaquinol (module M00116, partly present)
(1) Chorismate <=> Isochorismate (R01717, EC 5.4.4.2). Catalysed by isochorismate synthase: dhbC (CENDO_05120).
(2) Isochorismate <=> 2-Succinyl-5-enolpyruvyl-6-hydroxy-3-cyclohexene-1-carboxylate. Isochorismate + 2-Oxoglutarate <=> 2-Succinyl-5-enolpyruvyl-6-hydroxy-3-cyclohexene-1-carboxylate + CO2 (R08165, EC 2.2.1.9). Catalysed by 2-succinyl-5-enolpyruvyl-6-hydroxy-3-cyclohexene-1-carboxylate synthase: menD (CENDO_01715).
(3) 2-Succinyl-5-enolpyruvyl-6-hydroxy-3-cyclohexene-1-carboxylate <=> (1R,6R)-6-Hydroxy-2-succinylcyclohexa-2,4-diene-1-carboxylate. Reaction R08166. No gene is listed for this step.
(4) (1R,6R)-6-Hydroxy-2-succinylcyclohexa-2,4-diene-1-carboxylate <=> 2-Succinylbenzoate. 2-Succinylbenzoate + H2O <=> (1R,6R)-6-Hydroxy-2-succinylcyclohexa-2,4-diene-1-carboxylate (R04031, EC 4.2.1.113). Catalysed by o-succinylbenzoate synthase: ykfB (CENDO_01700).
(5) 2-Succinylbenzoate <=> 2-Succinylbenzoyl-CoA. ATP + 2-Succinylbenzoate + CoA <=> AMP + Diphosphate + 2-Succinylbenzoyl-CoA (R04030, EC 6.2.1.26). Catalysed by o-succinylbenzoate---CoA ligase: menE (CENDO_01680).
(6) 2-Succinylbenzoyl-CoA <=> 1,4-Dihydroxy-2-naphthoyl-CoA. 2-Succinylbenzoyl-CoA <=> 1,4-Dihydroxy-2-naphthoyl-CoA + H2O (R07263, EC 4.1.3.36). Catalysed by naphthoate synthase: menB (CENDO_01690).
(7) 1,4-Dihydroxy-2-naphthoyl-CoA <=> 1,4-Dihydroxy-2-naphthoate. Reaction R07262. No gene is listed for this step.
(8) 1,4-Dihydroxy-2-naphthoate + all-trans-Polyprenyl diphosphate <=> Demethylmenaquinol. all-trans-Polyprenyl diphosphate + 1,4-Dihydroxy-2-naphthoate <=> Demethylmenaquinol + Diphosphate + CO2 (R10757, EC 2.5.1.74). Catalysed by 1,4-dihydroxy-2-naphthoate polyprenyltransferase: menA (CENDO_01670).
(9) Demethylmenaquinol <=> Menaquinol. Demethylmenaquinol + S-Adenosyl-L-methionine <=> Menaquinol + S-Adenosyl-L-homocysteine (R09736, EC 2.1.1.163). Catalysed by demethylmenaquinone methyltransferase / 2-methoxy-6-polyprenyl-1,4-benzoquinol methylase: ubiE1 (CENDO_01730).

## Shikimate pathway, phosphoenolpyruvate + erythrose-4P => chorismate (module M00022, partly present)
(1) Phosphoenolpyruvate + D-Erythrose 4-phosphate <=> 2-Dehydro-3-deoxy-D-arabino-heptonate 7-phosphate. Phosphoenolpyruvate + D-Erythrose 4-phosphate + H2O <=> 2-Dehydro-3-deoxy-D-arabino-heptonate 7-phosphate + Orthophosphate (R01826, EC 2.5.1.54). Catalysed by 3-deoxy-7-phosphoheptulonate synthase: aroG1 (CENDO_04120), aroG2 (CENDO_07725).
(2) 2-Dehydro-3-deoxy-D-arabino-heptonate 7-phosphate <=> 3-Dehydroquinate. 2-Dehydro-3-deoxy-D-arabino-heptonate 7-phosphate <=> 3-Dehydroquinate + Orthophosphate (R03083, EC 4.2.3.4). Catalysed by 3-dehydroquinate synthase: aroB (CENDO_06230).
(3) 3-Dehydroquinate <=> 3-Dehydroshikimate. 3-Dehydroquinate <=> 3-Dehydroshikimate + H2O (R03084, EC 4.2.1.10). Catalysed by 3-dehydroquinate dehydratase II: aroQ (CENDO_06225).
(4) 3-Dehydroshikimate <=> Shikimate. Reaction R02413. No gene is listed for this step.
(5) Shikimate <=> Shikimate 3-phosphate. ATP + Shikimate <=> ADP + Shikimate 3-phosphate (R02412, EC 2.7.1.71). Catalysed by shikimate kinase: aroK (CENDO_06235).
(6) Shikimate 3-phosphate <=> 5-O-(1-Carboxyvinyl)-3-phosphoshikimate. Phosphoenolpyruvate + Shikimate 3-phosphate <=> Orthophosphate + 5-O-(1-Carboxyvinyl)-3-phosphoshikimate (R03460, EC 2.5.1.19). Catalysed by 3-phosphoshikimate 1-carboxyvinyltransferase: aroA (CENDO_02960).
(7) 5-O-(1-Carboxyvinyl)-3-phosphoshikimate <=> Chorismate. 5-O-(1-Carboxyvinyl)-3-phosphoshikimate <=> Chorismate + Orthophosphate (R01714, EC 4.2.3.5). Catalysed by chorismate synthase: aroC (CENDO_06240).

## Ornithine-ammonia cycle (module M00978, partly present)
(1) Ammonia <=> L-Glutamine. ATP + L-Glutamate + Ammonia <=> ADP + Orthophosphate + L-Glutamine (R00253, EC 6.3.1.2). Catalysed by glutamine synthetase: glnA1 (CENDO_07895), glnA2 (CENDO_08060).
(2) L-Glutamine <=> Carbamoyl phosphate. 2 ATP + L-Glutamine + HCO3- + H2O <=> 2 ADP + Orthophosphate + L-Glutamate + Carbamoyl phosphate (R00575, EC 6.3.5.5). Catalysed by carbamoyl-phosphate synthase large subunit: carB (CENDO_06160); carbamoyl-phosphate synthase small subunit: carA1 (CENDO_06165).
(3) Carbamoyl phosphate <=> L-Citrulline. Carbamoyl phosphate + L-Ornithine <=> Orthophosphate + L-Citrulline (R01398, EC 2.1.3.3). Catalysed by ornithine carbamoyltransferase: argF (CENDO_05450).
(4) L-Citrulline <=> N-(L-Arginino)succinate. ATP + L-Citrulline + L-Aspartate <=> AMP + Diphosphate + N-(L-Arginino)succinate (R01954, EC 6.3.4.5). Catalysed by argininosuccinate synthase: argG (CENDO_05460).
(5) N-(L-Arginino)succinate <=> L-Arginine. N-(L-Arginino)succinate <=> Fumarate + L-Arginine (R01086, EC 4.3.2.1). Catalysed by argininosuccinate lyase: argH (CENDO_05465).
(6) L-Arginine <=> CO2 + Ammonia. Reaction R13308. No gene is listed for this step.

## Glyoxylate cycle (module M00012, partly present)
(1) Acetyl-CoA + Oxaloacetate <=> Citrate. Citrate + CoA <=> Acetyl-CoA + H2O + Oxaloacetate (R00351, EC 2.3.3.1, 2.3.3.5). Catalysed by citrate synthase: gltA2 (CENDO_03310); 2-methylcitrate synthase: prpC2 (CENDO_02560).
(2) Citrate <=> cis-Aconitate. Citrate <=> cis-Aconitate + H2O (R01325, EC 4.2.1.3). Catalysed by aconitate hydratase: acn (CENDO_05910).
(3) cis-Aconitate <=> Isocitrate. Isocitrate <=> cis-Aconitate + H2O (R01900, EC 4.2.1.3). Catalysed by aconitate hydratase: acn.
(4) Isocitrate <=> Glyoxylate. Reaction R00479. No gene is listed for this step.
(5) Acetyl-CoA + Glyoxylate => (S)-Malate. Reaction R00472 or R00473 then R10612. No gene is listed for this step.
(6) (S)-Malate <=> Oxaloacetate. (S)-Malate + NAD+ <=> Oxaloacetate + NADH + H+ (R00342, EC 1.1.1.37). Catalysed by malate dehydrogenase: mdh (CENDO_08785).

## Pantothenate biosynthesis, valine/L-aspartate => pantothenate (module M00119, partly present)
(1) L-Valine <=> 3-Methyl-2-oxobutanoic acid. Reaction R01214 (ilvE1), as in step 5 of module M00019.
(2) 3-Methyl-2-oxobutanoic acid <=> 2-Dehydropantoate. 5,10-Methylenetetrahydrofolate + 3-Methyl-2-oxobutanoic acid + H2O <=> Tetrahydrofolate + 2-Dehydropantoate (R01226, EC 2.1.2.11). Catalysed by 3-methyl-2-oxobutanoate hydroxymethyltransferase: panB (CENDO_07185).
(3) 2-Dehydropantoate <=> (R)-Pantoate. (R)-Pantoate + NADP+ <=> 2-Dehydropantoate + NADPH + H+ (R02472, EC 1.1.1.169). Catalysed by 2-dehydropantoate 2-reductase: CENDO_04335.
(4) New starting compound: L-Aspartate <=> beta-Alanine. Reaction R00489. No gene is listed for this step.
(5) (R)-Pantoate + beta-Alanine <=> Pantothenate. ATP + (R)-Pantoate + beta-Alanine <=> AMP + Diphosphate + Pantothenate (R02473, EC 6.3.2.1). Catalysed by pantoate--beta-alanine ligase: panC1 (CENDO_07195), panC2 (CENDO_09975).

## Phenylalanine biosynthesis, chorismate => phenylpyruvate => phenylalanine (module M00024, partly present)
(1) Chorismate <=> Prephenate (R01715, EC 5.4.99.5). Catalysed by chorismate mutase: CENDO_03615.
(2) Prephenate <=> Phenylpyruvate. Prephenate <=> Phenylpyruvate + H2O + CO2 (R01373, EC 4.2.1.51). Catalysed by prephenate dehydratase: pheA (CENDO_10700).
(3) Phenylpyruvate <=> L-Phenylalanine. L-Phenylalanine + 2-Oxoglutarate <=> Phenylpyruvate + L-Glutamate (R00694, EC 2.6.1.9). Catalysed by histidinol-phosphate aminotransferase: pat, hisC.

## Trehalose biosynthesis, D-glucose-1P => trehalose (module M00565, partly present)
(1) D-Glucose 1-phosphate <=> ADP-glucose. ATP + D-Glucose 1-phosphate <=> Diphosphate + ADP-glucose (R00948, EC 2.7.7.27). Catalysed by glucose-1-phosphate adenylyltransferase: glgC1 (CENDO_03150), glgC2 (CENDO_04465).
(2) ADP-glucose <=> Amylose. Reaction R02421. No gene is listed for this step.
(3) Amylose <=> Starch (R02110, EC 2.4.1.18). Catalysed by 1,4-alpha-glucan branching enzyme: glgB (CENDO_04845).
(4) Starch <=> Maltodextrin. Starch + n H2O <=> (n+1) Maltodextrin (R11261, EC 3.2.1.68). Catalysed by isoamylase: glgX (CENDO_07455).
(5) Maltodextrin <=> 1-alpha-D-[(1->4)-alpha-D-Glucosyl](n-1)-alpha-D-glucopyranoside. Reaction R01824. No gene is listed for this step.
(6) 1-alpha-D-[(1->4)-alpha-D-Glucosyl](n-1)-alpha-D-glucopyranoside <=> alpha,alpha-Trehalose. Reaction R11256. No gene is listed for this step.

## Further reactions
OPC8-CoA <=> trans-2-Enoyl-OPC8-CoA. OPC8-CoA + FAD <=> trans-2-Enoyl-OPC8-CoA + FADH2 (R07888, EC 1.3.3.6). Catalysed by acyl-CoA oxidase: acrC (CENDO_03170).
OPC6-CoA <=> trans-2-Enoyl-OPC6-CoA. OPC6-CoA + FAD <=> trans-2-Enoyl-OPC6-CoA + FADH2 (R07892, EC 1.3.3.6). Catalysed by acyl-CoA oxidase: acrC.
OPC4-CoA <=> trans-2-Enoyl-OPC4-CoA. OPC4-CoA + FAD <=> trans-2-Enoyl-OPC4-CoA + FADH2 (R07896, EC 1.3.3.6). Catalysed by acyl-CoA oxidase: acrC.
Geranylgeranyl diphosphate <=> Prephytoene diphosphate. 2 Geranylgeranyl diphosphate <=> Diphosphate + Prephytoene diphosphate (R02065, EC 2.5.1.32). Catalysed by 15-cis-phytoene synthase: crtB (CENDO_09930).
Prephytoene diphosphate <=> 15-cis-Phytoene. Prephytoene diphosphate <=> Diphosphate + 15-cis-Phytoene (R04218, EC 2.5.1.32). Catalysed by 15-cis-phytoene synthase: crtB.
Acetyl-CoA <=> Acetoacetyl-CoA. 2 Acetyl-CoA <=> CoA + Acetoacetyl-CoA (R00238, EC 2.3.1.9). Catalysed by acetyl-CoA C-acetyltransferase: CENDO_01325, bktB (CENDO_02040), fadI (CENDO_03175).
2-Phosphoglycolate <=> Glycolate. 2-Phosphoglycolate + H2O <=> Glycolate + Orthophosphate (R01334, EC 3.1.3.18). Catalysed by phosphoglycolate phosphatase: CENDO_08110.
Hydrogen peroxide <=> Oxygen. 2 Hydrogen peroxide <=> Oxygen + 2 H2O (R00009, EC 1.11.1.6). Catalysed by catalase: katA (CENDO_01055).
Glycine <=> L-Serine. 5,10-Methylenetetrahydrofolate + Glycine + H2O <=> Tetrahydrofolate + L-Serine (R00945, EC 2.1.2.1). Catalysed by glycine hydroxymethyltransferase: glyA1 (CENDO_04145).
Glycine <=> Ammonia. Glycine + Tetrahydrofolate + NAD+ <=> 5,10-Methylenetetrahydrofolate + Ammonia + CO2 + NADH + H+ (R01221, EC 1.4.1.27). Catalysed by glycine cleavage system P protein (glycine dehydrogenase): gcvP (CENDO_07855); dihydrolipoyl dehydrogenase: lpd (CENDO_01400); glycine cleavage system T protein (aminomethyltransferase): gcvT (CENDO_07860); glycine cleavage system H protein: gcvH (CENDO_07865).
2-Methoxy-6-all-trans-polyprenyl-1,4-benzoquinol <=> 5-Methoxy-2-methyl-3-(all-trans-polyprenyl)benzene-1,4-diol. S-Adenosyl-L-methionine + 2-Methoxy-6-all-trans-polyprenyl-1,4-benzoquinol <=> S-Adenosyl-L-homocysteine + 5-Methoxy-2-methyl-3-(all-trans-polyprenyl)benzene-1,4-diol (R09737, EC 2.1.1.201). Catalysed by demethylmenaquinone methyltransferase / 2-methoxy-6-polyprenyl-1,4-benzoquinol methylase: ubiE1.
D-Fructose 6-phosphate <=> D-Mannose 6-phosphate. D-Mannose 6-phosphate <=> D-Fructose 6-phosphate (R00772, EC 5.3.1.8). Catalysed by mannose-6-phosphate isomerase: manA (CENDO_02885).
D-Mannose 6-phosphate <=> D-Mannose 1-phosphate (R01818, EC 5.4.2.8). Catalysed by phosphomannomutase: CENDO_01750, algC (CENDO_02850).
D-Mannose 1-phosphate <=> GDP-mannose. GTP + D-Mannose 1-phosphate <=> Diphosphate + GDP-mannose (R00885, EC 2.7.7.13). Catalysed by mannose-1-phosphate guanylyltransferase: hddC (CENDO_02830).
Uroporphyrinogen III <=> Precorrin 2. 2 S-Adenosyl-L-methionine + Uroporphyrinogen III <=> 2 S-Adenosyl-L-homocysteine + Precorrin 2 (R03194, EC 2.1.1.107). Catalysed by uroporphyrin-III C-methyltransferase: sumT (CENDO_02875); uroporphyrinogen III methyltransferase / synthase: cysG.
Anthraniloyl-CoA <=> 2-Methylquinolin-4-ol. Anthraniloyl-CoA + 2 Malonyl-CoA <=> 2-Methylquinolin-4-ol + 3 CO2 + 3 CoA (R12049, EC 2.3.1.-). Catalysed by acyl carrier protein: acpM (CENDO_08145).
Indoleglycerol phosphate <=> Indole. Indoleglycerol phosphate <=> Indole + D-Glyceraldehyde 3-phosphate (R02340, EC 4.2.1.20). Catalysed by tryptophan synthase alpha chain: trpA; tryptophan synthase beta chain: trpB.
L-Methionine <=> S-Adenosyl-L-methionine. Orthophosphate + Diphosphate + S-Adenosyl-L-methionine <=> ATP + L-Methionine + H2O (R00177, EC 2.5.1.6). Catalysed by S-adenosylmethionine synthetase: metK (CENDO_06130).
Fe-coproporphyrin III <=> Heme. Fe-coproporphyrin III + 2 Hydrogen peroxide <=> Heme + 2 CO2 + 4 H2O (R11522, EC 1.3.98.5). Catalysed by hydrogen peroxide-dependent heme synthase: CENDO_06480.
L-Arogenate <=> L-Phenylalanine. L-Arogenate <=> L-Phenylalanine + H2O + CO2 (R00691, EC 4.2.1.51). Catalysed by prephenate dehydratase: pheA.
trans,trans-Farnesyl diphosphate <=> di-trans,poly-cis-Undecaprenyl diphosphate. trans,trans-Farnesyl diphosphate + 8 Isopentenyl diphosphate <=> di-trans,poly-cis-Undecaprenyl diphosphate + 8 Diphosphate (R06447, EC 2.5.1.31). Catalysed by undecaprenyl diphosphate synthase: CENDO_08410.
Acetyl-CoA <=> Malonyl-CoA. ATP + Acetyl-CoA + HCO3- <=> ADP + Orthophosphate + Malonyl-CoA (R00742, EC 6.4.1.2). Catalysed by acetyl-CoA/propionyl-CoA/long-chain acyl-CoA carboxylase, biotin carboxylase, biotin carboxyl carrier protein: accC (CENDO_02575), cfiB2 (CENDO_09540).
